One subsystem of Lactobacillus parafarraginis DSM 18390 = JCM 14109 (Tjmoutinho/Lactobacillus), a genome-scale metabolic model of Lentilactobacillus parafarraginis DSM 18390 = JCM 14109: 3 reactions and 10 genes.
The model file names no subsystems; reactions are grouped by the subsystem or pathway that their identifiers have in BiGG, VMH, KEGG or MetaCyc, so a group may be only a fragment of its pathway.

- NAD + 4-Hydroxy-5-phenyltetrahydro-1,3-oxazin-2-one ⇌ NADH + H+ + 5-Phenyl-1,3-oxazinane-2,4-dione in the cytosol. 4-hydroxy-5-phenyltetrahydro-1,3-oxazin-2-one:NAD+ oxidoreductase (EC 1.1.1.1), encoded by 1423786_._3_._peg_._1731 or 1423786_._3_._peg_._1808 or 1423786_._3_._peg_._1809 or 1423786_._3_._peg_._260 or 1423786_._3_._peg_._2665 or 1423786_._3_._peg_._2666 or 1423786_._3_._peg_._2667 or 1423786_._3_._peg_._2668 or 1423786_._3_._peg_._3024 or 1423786_._3_._peg_._3145.
- NADH + H+ + Aldophosphamide ⇌ NAD + Alcophosphamide in the cytosol. alcophosphamide:NAD+ oxidoreductase (EC 1.1.1.1), encoded by 1423786_._3_._peg_._1731 or 1423786_._3_._peg_._1808 or 1423786_._3_._peg_._1809 or 1423786_._3_._peg_._260 or 1423786_._3_._peg_._2665 or 1423786_._3_._peg_._2666 or 1423786_._3_._peg_._2667 or 1423786_._3_._peg_._2668 or 1423786_._3_._peg_._3024 or 1423786_._3_._peg_._3145.
- NAD + 2-Phenyl-1,3-propanediol monocarbamate ⇌ NADH + H+ + 3-Carbamoyl-2-phenylpropionaldehyde in the cytosol. 2-phenyl-1,3-propanediol monocarbamate:NAD+ oxidoreductase (EC 1.1.1.1), encoded by 1423786_._3_._peg_._1731 or 1423786_._3_._peg_._1808 or 1423786_._3_._peg_._1809 or 1423786_._3_._peg_._260 or 1423786_._3_._peg_._2665 or 1423786_._3_._peg_._2666 or 1423786_._3_._peg_._2667 or 1423786_._3_._peg_._2668 or 1423786_._3_._peg_._3024 or 1423786_._3_._peg_._3145.

Genes: 1423786_._3_._peg_._1731, 1423786_._3_._peg_._1808, 1423786_._3_._peg_._1809, 1423786_._3_._peg_._260, 1423786_._3_._peg_._2665, 1423786_._3_._peg_._2666, 1423786_._3_._peg_._2667, 1423786_._3_._peg_._2668, 1423786_._3_._peg_._3024, 1423786_._3_._peg_._3145

Subsystem: Drug metabolism - cytochrome P450